AGORA2 Aeromonas dhakensis SSU: Citric acid cycle
Organism: Aeromonas dhakensis SSU
24 reactions and 36 genes.

- FADH2 + Ubiquinone-8 ⇌ FAD + Ubiquinol-8 in the cytosol. succinate dehyrdogenase (EC 1.3.99.1), encoded by ((HMPREF1171_RS01275 or WP_017782711.1 or HMPREF1171_RS05240) and (HMPREF1171_RS01270 or HMPREF1171_RS05245)) or HMPREF1171_RS05230 or HMPREF1171_RS05235.
- 3-Carboxy-1-hydroxypropyl-ThPP + lipoamide ⇌ S-Succinyldihydrolipoamide + Thiamine diphosphate in the cytosol. 3-Carboxy-1-hydroxypropyl-ThPP:lipoamide (EC 1.2.4.2), encoded by 1073377.4.1054_11.peg or 1073377.4.1055_12.peg.
- 2-Oxoglutarate + H+ + Thiamine diphosphate → 3-Carboxy-1-hydroxypropyl-ThPP + CO2 in the cytosol. 2-oxoglutarate dehydrogenase (EC 1.2.4.2), encoded by 1073377.4.1054_11.peg or 1073377.4.1055_12.peg.
- Citrate ⇌ cis-Aconitate + H2O in the cytosol. aconitase (half-reaction A, Citrate hydro-lyase) (EC 4.2.1.3), encoded by HMPREF1171_RS15260 or (unknown gene and HMPREF1171_RS15260).
- cis-Aconitate + H2O ⇌ Isocitrate in the cytosol. aconitase (half-reaction B, Isocitrate hydro-lyase) (EC 4.2.1.3), encoded by HMPREF1171_RS15260 or (HMPREF1171_RS15260 and unknown gene).
- Isocitrate + NAD+ → 2-Oxoglutarate + CO2 + NADH in the cytosol. isocitrate dehydrogenase NAD irreversible, encoded by 1073377.4.2424_8.peg.
- Isocitrate + NADP+ → 2-Oxoglutarate + CO2 + NADPH in the cytosol. Isocitrate Dehydrogenase (NADP) (EC 1.1.1.42), encoded by 1073377.4.543_7.peg.
- Isocitrate → glyoxylate + Succinate in the cytosol. Isocitrate lyase (EC 4.1.3.1), encoded by 1073377.4.2014_41.peg.
- FAD + Succinate → FADH2 + Fumarate in the cytosol. succinate dehydrogenase, no gene assigned.
- Fumarate + Menaquinol 8 → Menaquinone 8 + Succinate in the cytosol. fumarate reductase (EC 1.3.99.1), encoded by 1073377.4.260_26.peg or 1073377.4.261_24.peg or 1073377.4.262_23.peg or 1073377.4.263_22.peg.
- Menaquinone 8 + Succinate → Fumarate + Menaquinol 8 in the cytosol. succinate dehydrogenase (irreversible) (menaquinone8), encoded by 1073377.4.1050_29.peg or 1073377.4.1051_33.peg or 1073377.4.1052_27.peg or 1073377.4.1053_28.peg.
- 2-Demethylmenaquinol 8 + Fumarate → 2-Demethylmenaquinone 8 + Succinate in the cytosol. fumarate reductase (EC 1.3.99.1), encoded by 1073377.4.260_26.peg or 1073377.4.261_24.peg or 1073377.4.262_23.peg or 1073377.4.263_22.peg.
- Ubiquinone-8 + Succinate → Fumarate + Ubiquinol-8 in the cytosol. succinate dehydrogenase (irreversible) (EC 1.3.5.2), encoded by 1073377.4.1050_29.peg or 1073377.4.1051_33.peg or 1073377.4.1052_27.peg or 1073377.4.1053_28.peg.
- Fumarate + Ubiquinol-8 → Ubiquinone-8 + Succinate in the cytosol. fumarate reductase (EC 1.3.99.1), no gene assigned.
- ATP + CoA + Succinate ⇌ ADP + phosphate + Succinyl-CoA in the cytosol. succinyl-CoA synthetase (ADP-forming) (EC 6.2.1.5), encoded by 1073377.4.1056_21.peg or 1073377.4.1057_20.peg.
- dihydrolipoamide + Succinyl-CoA → S-Succinyldihydrolipoamide + CoA in the cytosol. succinyl-CoA:enzyme N6-(dihydrolipoyl)lysine S-succinyltransferase, irreversible, encoded by 1073377.4.1054_11.peg or 1073377.4.1055_12.peg.
- Fumarate + H2O ⇌ L-malate in the cytosol. Fumarase (EC 4.2.1.2), encoded by 1073377.4.1131_34.peg or 1073377.4.184_36.peg or 1073377.4.4484_36.peg.
- L-malate + NAD+ ⇌ H+ + NADH + Oxaloacetate in the cytosol. Malate Dehydrogenase (EC 1.1.1.299, 1.1.1.37), encoded by 1073377.4.4226_38.peg.
- Acetyl-CoA + H2O + Oxaloacetate → Citrate + CoA + H+ in the cytosol. citrate synthase (EC 2.3.3.1, 2.3.3.16, 2.3.3.3), no gene assigned.
- Citrate + CoA + H+ ⇌ Acetyl-CoA + H2O + Oxaloacetate in the cytosol. Oxaloacetate synthase, reversible (EC 2.3.3.1, 2.3.3.3, 4.1.3.7), encoded by 1073377.4.1049.peg.
- ITP(3-) + Oxaloacetate → CO2 + IDP(3-) + Phosphoenolpyruvate in the cytosol. ITP oxaloacetate carboxy lyase adding ITP phosphoenolpyruvate forming, irreversible, encoded by WP_005307482.1 or HMPREF1171_RS18435.
- Oxaloacetate ⇌ enol-Oxaloacetate in the cytosol. Oxaloacetate keto-enol-isomerase, encoded by WP_005308945.1.
- ATP + Oxaloacetate → ADP + CO2 + Phosphoenolpyruvate in the cytosol. phosphoenolpyruvate carboxykinase (EC 4.1.1.49), encoded by HMPREF1171_RS20385.
- L-malate + NAD+ → CO2 + NADH + Pyruvate in the cytosol. malic enzyme (NAD) (EC 1.1.1.38), encoded by HMPREF1171_RS01895 or WP_005298591.1 or HMPREF1171_RS11470 or HMPREF1171_RS11105.

Genes: 1073377.4.1054_11.peg, 1073377.4.1055_12.peg, HMPREF1171_RS15260, 1073377.4.260_26.peg, 1073377.4.261_24.peg, 1073377.4.262_23.peg, 1073377.4.263_22.peg, 1073377.4.1131_34.peg, 1073377.4.184_36.peg, 1073377.4.4484_36.peg, 1073377.4.2424_8.peg, 1073377.4.543_7.peg, 1073377.4.2014_41.peg, 1073377.4.4226_38.peg, HMPREF1171_RS01895, WP_005298591.1, HMPREF1171_RS11470, HMPREF1171_RS11105, WP_005307482.1, HMPREF1171_RS18435, WP_005308945.1, 1073377.4.1049.peg, HMPREF1171_RS20385, HMPREF1171_RS01275, WP_017782711.1, HMPREF1171_RS05240, HMPREF1171_RS01270, HMPREF1171_RS05245, HMPREF1171_RS05230, HMPREF1171_RS05235, 1073377.4.1050_29.peg, 1073377.4.1051_33.peg, 1073377.4.1052_27.peg, 1073377.4.1053_28.peg, 1073377.4.1056_21.peg, 1073377.4.1057_20.peg